Glutathione metabolism in Shigella flexneri 2a str. 301
Subsystem of Path2Models BMID000000140653, a genome-scale metabolic model of Shigella flexneri 2a str. 301. It holds 21 reactions and 25 genes.
The model assigns no subsystems; reactions are grouped by the KEGG pathway of their KEGG reaction, so a group may be only a fragment of its pathway. Arrows are two-way because the pipeline did not curate directions.

reaction | equation | compartment | EC | gene rule | PMID
D-glucose-6-phosphate:NADP+ 1-oxidoreductase | H(+) + 6-O-phosphono-D-glucono-1,5-lactone + NADPH ⇌ NADP(+) + beta-D-glucose 6-phosphate(2-) | intracellular | 1.1.1.49 | zwf | -
6-phospho-D-gluconate:NADP+ 2-oxidoreductase (decarboxylating) | CO(2) + D-ribulose 5-phosphate(2-) + NADPH ⇌ 6-phosphonatooxy-D-gluconate + NADP(+) | intracellular | 1.1.1.-, 1.1.1.44 | gnd or MetaCyc_GD39_220112_MONOMER | -
Isocitrate:NADP+ oxidoreductase (decarboxylating) | CO(2) + 2-oxoglutarate + NADPH ⇌ NADP(+) + isocitrate(3-) | intracellular | 1.1.1.42 | icdA | -
glutathione:NADP+ oxidoreductase | H(+) + glutathione disulfide(2-) + NADPH ⇌ NADP(+) + 2 glutathione | intracellular | 1.6.4.2, 1.8.1.7 | gor or MetaCyc_GD39_221588_MONOMER | -
glutathione:hydrogen-peroxide oxidoreductase | hydrogen peroxide + 2 glutathione ⇌ glutathione disulfide(2-) + 2 H2O | intracellular | 1.11.1.9 | btuE | -
gamma-L-glutamyl-L-cysteine:glycine ligase (ADP-forming) | H(+) + glutathione + ADP + phosphate ⇌ glycine + ATP + L-gamma-glutamyl-L-cysteinate(1-) | intracellular | 6.3.2.3 | gshB or MetaCyc_GD39_220983_MONOMER | -
L-glutamate:L-cysteine gamma-ligase (ADP-forming) | H(+) + L-gamma-glutamyl-L-cysteinate(1-) + ADP + phosphate ⇌ ATP + L-cysteine zwitterion + L-glutamate | intracellular | 6.3.2.2 | gshA or MetaCyc_GD39_220750_MONOMER | -
L-cysteinylglycine dipeptidase | H2O + L-cysteinylglycine ⇌ glycine + L-cysteine zwitterion | intracellular | 3.4.11.1, 3.4.11.2, 3.4.11.23, 3.4.13.-, 3.4.13.18, 3.4.13.3 | pepN or pepA or pepB or pepD | -
R04951 | H2O + R-S-Cysteinylglycine ⇌ S-alkyl-L-cysteine + glycine | intracellular | 3.4.11.1, 3.4.11.2, 3.4.11.23, 3.4.13.- | pepN or pepA or pepB or pepD | -
(5-Glutamyl)-peptide:amino-acid 5-glutamyltransferase | H2O + R-S-Glutathione ⇌ H(+) + R-S-Cysteinylglycine + L-glutamate | intracellular | 2.3.2.2 | ggt | -
glutathione gamma-glutamylaminopeptidase | H2O + glutathione ⇌ L-cysteinylglycine + L-glutamate | intracellular | 2.3.2.2, 3.4.11.4, 3.4.19.13 | ggt | -
glutathione:L-amino-acid 5-glutamyltransferase | H(+) + an L-amino acid + glutathione ⇌ 5-L-glutamyl amino acid + L-cysteinylglycine | intracellular | 2.3.2.2 | ggt or MetaCyc_GD39_221521_MONOMER | -
(5-L-Glutamyl)-L-amino-acid 5-glutamyltransferase (cyclizing) | H(+) + an L-amino acid + 5-oxo-L-prolinate ⇌ 5-L-glutamyl amino acid | intracellular | 2.3.2.4 | - | -
5-oxo-L-proline amidohydrolase (ATP-hydrolysing) | 2 H2O + ATP + 5-oxo-L-prolinate ⇌ H(+) + ADP + L-glutamate + phosphate | intracellular | 3.5.2.9 | - | -
RX:glutathione R-transferase | hexyl group + R-S-Glutathione ⇌ glutathione + RX | intracellular | 2.5.1.18 | gst or yfcG | -
gamma-L-glutamyl-L-cysteinyl-glycine:spermidine ligase (ADP-forming) | H(+) + glutathionylspermidinium(2+) + ADP + phosphate ⇌ spermidine(3+) + ATP + glutathione | intracellular | 6.3.1.8, 6.3.1.9 | gsp | -
gamma-L-glutamyl-L-cysteinyl-glycine:spermidine amidase | spermidine(3+) + glutathione ⇌ glutathionylspermidinium(2+) + H2O | intracellular | 3.5.1.-, 3.5.1.78 | gsp or MetaCyc_GD39_221083_MONOMER | -
S-adenosylmethioninamine:putrescine 3-aminopropyltransferase | H(+) + spermidine(3+) + 5'-S-methyl-5'-thioadenosine ⇌ putrescine + S-adenosylmethioninaminium | intracellular | 2.5.1.16 | speE or MetaCyc_GD39_218088_MONOMER | -
S-adenosylmethioninamine:spermidine 3-aminopropyltransferase | H(+) + 5'-S-methyl-5'-thioadenosine + spermine(4+) ⇌ spermidine(3+) + S-adenosylmethioninaminium | intracellular | 2.5.1.16, 2.5.1.22 | speE | -
S-adenosylmethioninamine:cadaverine 3-aminopropyltransferase | H(+) + 5'-S-methyl-5'-thioadenosine + aminopropylcadaverine ⇌ S-adenosylmethioninaminium + cadaverine | intracellular | 2.5.1.16 | speE | -
L-ornithine carboxy-lyase (putrescine-forming) | H(+) + L-ornithinium(1+) ⇌ putrescine + CO(2) | intracellular | 4.1.1.17 | speC or MetaCyc_GD39_221007_MONOMER | -